adenosine ribonucleotides de novo biosynthesis in Brevundimonas naejangsanensis
Subsystem of Brevundimonas-naejangsanensis (paromita98/RECONSTRUCTION-OF-GENOME-SCALE-METABOLIC-MODEL), a genome-scale metabolic model of Brevundimonas naejangsanensis. It holds 5 reactions and 2 genes.

reaction | equation | compartment | EC | gene rule | PMID
ATP:AMP phosphotransferase | H+ + ATP + AMP ⇌ 2 ADP | cytosol | 2.7.4.3 | - | -
IMP:L-aspartate ligase (GDP-forming) | GTP + L-Aspartate + IMP → Phosphate + 2 H+ + GDP + Adenylosuccinate | cytosol | 6.3.4.4 | NZ_CP032707_1_1807876_1809165 | -
N6-(1,2-dicarboxyethyl)AMP AMP-lyase (fumarate-forming) | Adenylosuccinate ⇌ AMP + Fumarate | cytosol | 4.3.2.2 | NZ_CP032707_1_1842486_1841203 | -
1-(5'-Phosphoribosyl)-5-amino-4-(N-succinocarboxamide)-imidazole AMP-lyase | SAICAR ⇌ H+ + Fumarate + AICAR | cytosol | 4.3.2.2 | NZ_CP032707_1_1842486_1841203 | -
ATP:dAMP phosphotransferase | H+ + ATP + dAMP ⇌ ADP + dADP | cytosol | 2.7.4.3 | - | -